Nitrogen metabolism in Escherichia coli KTE181
Subsystem of AGORA2 Escherichia coli KTE181, a genome-scale metabolic model of Escherichia coli KTE181, version 2.01. It holds 6 reactions and 5 genes.

1. carbamate hydro-lyase, EC 4.2.1.104
   Cyanate + H2O -> Carbamate  (cytosol)
   Genes: WP_000616247.1 or A139_RS01160

2. carbamate hydro-lyase, EC 4.2.1.104
   Carbamate + 2 H+ <-> CO2 + Ammonium  (cytosol)
   Genes: A139_RS01160 or WP_000616247.1

3. Cyanate C-N-lyase
   Cyanate + H+ + Bicarbonate <-> Carbamate + CO2  (cytosol)
   Genes: A139_RS01160 or WP_000616247.1

4. NADH:hydroxylamine oxidoreductase
   H2O + NAD+ + Ammonium <-> 2 H+ + Hydroxylamine + NADH  (cytosol)
   Genes: A139_RS22455 or WP_000458817.1

5. nitric oxide dioxygenase, EC 1.14.12.17
   NADH + 2 Nitric oxide + 2 O2 -> H+ + NAD+ + 2 Nitrate  (cytosol)
   Genes: 1181727.3.2536_88.peg

6. nitric oxide dioxygenase, EC 1.14.12.17
   NADPH + 2 Nitric oxide + 2 O2 -> H+ + NADP+ + 2 Nitrate  (cytosol)
   Genes: 1181727.3.2536_88.peg